29394.0 (lanl/friendlyNets): genome-scale metabolic model of Dolosigranulum pigrum
File 29394.0.xml in the GitHub repository lanl/friendlyNets.

The model has 878 reactions, 865 metabolites and 515 genes. Metabolites by compartment: cytosol 771, extracellular space 94.
The model file names no subsystems; reactions are grouped by the subsystem or pathway that their identifiers have in BiGG, VMH, KEGG or MetaCyc, so a group may be only a fragment of its pathway.

Subsystems (reactions, genes):
- Reactions with no subsystem: 164, 165
- Transport: 103, 103
- Exchange and demand reactions: 97, 0
- Pyrimidine metabolism: 64, 33
- Purine metabolism: 55, 31
- Fatty acid biosynthesis: 24, 10
- Glycolysis / Gluconeogenesis: 16, 21
- Nicotinate and nicotinamide metabolism: 16, 8
- Cysteine and methionine metabolism: 15, 10
- Amino sugar and nucleotide sugar metabolism: 15, 15
- Porphyrin and chlorophyll metabolism: 15, 1
- Fatty acid elongation: 12, 3
- Terpenoid backbone biosynthesis: 12, 7
- Pentose phosphate pathway: 12, 13
- Pantothenate and CoA biosynthesis: 11, 6
- Glycine, serine and threonine metabolism: 11, 14
- Galactose metabolism: 11, 14
- Folate biosynthesis: 10, 7
- Alanine, aspartate and glutamate metabolism: 10, 10
- Fatty Acid Degradation: 10, 4
- Ubiquinone and other terpenoid-quinone biosynthesis: 10, 1
- biotin biosynthesis I: 9, 3
- Peptidoglycan biosynthesis: 8, 6
- Arginine and proline metabolism: 8, 7
- One carbon pool by folate: 8, 6
- Fructose and mannose metabolism: 8, 9
- Thiamine metabolism: 7, 7
- Propanoate metabolism: 6, 7
- Pyruvate metabolism: 6, 6
- Glutathione metabolism: 5, 5
- Glycerophospholipid metabolism: 4, 2
- Valine, leucine and isoleucine degradation: 4, 3
- superpathway of chorismate metabolism: 4, 1
- Lysine biosynthesis: 4, 2
- Biotin metabolism: 4, 0
- Starch and sucrose metabolism: 3, 4
- Pentose and glucuronate interconversions: 3, 4
- Methane metabolism: 3, 3
- Citrate cycle (TCA cycle): 3, 2
- Carbon fixation in photosynthetic organisms: 3, 5
- Vitamin B6 metabolism: 3, 2
- D-Glutamine and D-glutamate metabolism: 3, 3
- Sulfur metabolism: 3, 1
- Glycerolipid metabolism: 3, 4
- ubiquinol-8 biosynthesis (eukaryotic): 3, 0
- glycine biosynthesis II: 3, 0
- mevalonate pathway III (archaea): 3, 0
- Taurine and hypotaurine metabolism: 2, 2
- Inositol phosphate metabolism: 2, 1
- Phenylalanine metabolism: 2, 3
- Riboflavin metabolism: 2, 1
- Lipoic acid metabolism: 2, 3
- Streptomycin biosynthesis: 2, 2
- Butanoate metabolism: 2, 2
- ATP biosynthesis: 2, 6
- D-Alanine metabolism: 2, 3
- long-chain fatty acid activation: 2, 1
- base-degraded thiamine salvage: 2, 3
- Nitrogen metabolism: 2, 0
- L-methionine biosynthesis I: 2, 0
- sulfide oxidation III (persulfide dioxygenase): 2, 0
- Biosynthesis of siderophore group nonribosomal peptides: 1, 1
- S-adenosyl-L-methionine cycle I: 1, 2
- (aminomethyl)phosphonate degradation: 1, 1
- D-arabinose degradation II: 1, 1
- poly(ribitol phosphate) wall teichoic acid biosynthesis I (B. subtilis): 1, 1
- Steroid hormone biosynthesis: 1, 1
- Synthesis and degradation of ketone bodies: 1, 1
- superoxide radicals degradation: 1, 1
- Glyoxylate and dicarboxylate metabolism: 1, 1
- Aminoacyl-tRNA biosynthesis: 1, 1
- Histidine metabolism: 1, 1
- rubber biosynthesis: 1, 1
- glycerol degradation V: 1, 4
- heterolactic fermentation: 1, 1
- ophiobolin F biosynthesis: 1, 1
- enterobacterial common antigen biosynthesis: 1, 1
- phenylmercury acetate degradation: 1, 1
- Selenocompound metabolism: 1, 1
- beta-Alanine metabolism: 1, 1
- Lipopolysaccharide biosynthesis: 1, 2
- 9-decynoate biosynthesis: 1, 2
- sedoheptulose bisphosphate bypass: 1, 1
- pentose phosphate pathway (oxidative branch) I: 1, 1
- thiamine diphosphate biosynthesis I (E. coli): 1, 1
- pyruvate fermentation to acetate and lactate I: 1, 5
- superpathway of fucose and rhamnose degradation: 1, 1
- glycogen degradation I: 1, 1
- Lysine degradation: 1, 0
- Valine, leucine and isoleucine biosynthesis: 1, 0
- Tryptophan metabolism: 1, 0
- L-lysine degradation VII: 1, 0
- pyridoxal 5'-phosphate biosynthesis II: 1, 0
- L-histidine degradation V: 1, 0
- mixed acid fermentation: 1, 0
- L-cysteine degradation II: 1, 0
- sulfur oxidation II (Fe+3-dependent): 1, 0

Biomass reaction biomass: 0.00719528 Siroheme + 0.00719528 Calomide + 0.0544956 L-Tryptophan + 0.00309563 glycerol teichoic acid (n=45), linked, unsubstituted + 0.0251172 Phosphatidylglycerol dioctadecanoyl + 0.00309563 Stearoyllipoteichoic acid (n=24), linked, glucose substituted + 0.0251172 phosphatidylethanolamine dioctadecanoyl + 0.00719528 Fe2+ + 0.00719528 Heme + 0.0251172 Stearoylcardiolipin (B. subtilis) + 0.00309563 glycerol teichoic acid (n=45), linked, D-ala substituted + 0.00309563 tcam + 0.00719528 Ca2+ + 0.00309563 Stearoyllipoteichoic acid (n=24), linked, D-alanine substituted + 0.00309563 glycerol teichoic acid (n=45), linked, glucose substituted + 0.00719528 2-Demethylmenaquinone 8 + 0.0116907 dGTP + 0.00719528 S-Adenosyl-L-methionine + 0.409331 Glycine + 0.176189 L-Phenylalanine + RNA transcription + Protein biosynthesis + 0.161028 L-Proline + 0.00719528 Mn2+ + 0.00719528 Tetrahydrofolate + 0.00719528 FAD + 0.0151845 TTP + 0.0424026 GTP + 0.11104 L-Tyrosine + 0.186842 L-Threonine + 0.00309563 Stearoyllipoteichoic acid (n=24), linked, unsubstituted + 0.267561 L-Alanine + 0.00719528 Sulfate + 0.0261242 CTP + 0.261005 L-Glutamine + 41.2914 ATP + 0.00719528 NADP + 0.056954 L-Cysteine + 0.00719528 BIOT + 0.193398 L-Arginine + 0.00719528 Putrescine + 0.34746 L-Leucine + 0.00719528 UDP-N-acetylglucosamine + 0.00719528 CoA + 0.00719528 ACP + 0.00719528 Spermidine + 0.00309563 Stearoyllipoteichoic acid (n=24), linked, N-acetyl-D-glucosamine + 0.148326 L-Aspartate + 0.00719528 TPP + 0.00719528 Mg + 0.00309563 Bactoprenyl diphosphate + 0.00719528 NAD + DNA replication + 0.261005 L-Glutamate + 0.00309563 Peptidoglycan polymer (n subunits) + 0.0151845 dATP + 0.00719528 FMN + 0.00719528 K+ + 0.216753 L-Serine + 0.00719528 GSH + 0.00719528 Zn2+ + 0.00719528 Menaquinone 8 + 0.307716 L-Valine + 0.148326 L-Asparagine + 41.257 H+ + 0.0819482 L-Histidine + 0.113498 L-Methionine + 0.00719528 Cl- + 0.0116907 dCTP + 0.00719528 Riboflavin + 0.270429 L-Isoleucine + 0.0282247 UTP + 0.00719528 5-Methyltetrahydrofolate + 0.00719528 fe3 + 0.323695 L-Lysine + 0.00719528 10-Formyltetrahydrofolate + 0.00719528 Ubiquinone-8 + 0.00719528 Co2+ + 0.00719528 Cu2+ + 0.00719528 Pyridoxal phosphate => 0.00719528 Cobinamide + 0.00719528 Dimethylbenzimidazole + Biomass + 41.2498 Phosphate + 0.00719528 apo-ACP + 41.257 ADP + 0.0123825 Peptidoglycan polymer (n-1 subunits) + 45.354 H2O + 0.184897 PPi